# Cardiolipin Biosynthesis CL(i-15:0/i-16:0/18:2(9Z,11Z)/25:0) (SMP0517914, PW545384)

Organism: Mus musculus
Category: Metabolite Pathway / Metabolic
Propagated by homology from PW465388

## Description
Cardiolipin (CL) is an important component of the inner mitochondrial membrane where it constitutes about 20% of the total lipid composition. It is essential for the optimal function of numerous enzymes that are involved in mitochondrial energy metabolism (Wikipedia). Cardiolipin biosynthesis occurs mainly in the mitochondria, but there also exists an alternative synthesis route for CDP-diacylglycerol that takes place in the endoplasmic reticulum. This second route may supplement this pathway. All membrane-localized enzymes are coloured dark green in the image. First, dihydroxyacetone phosphate (or glycerone phosphate) from glycolysis is used by the cytosolic enzyme glycerol-3-phosphate dehydrogenase [NAD(+)] to synthesize sn-glycerol 3-phosphate. Second, the mitochondrial outer membrane enzyme glycerol-3-phosphate acyltransferase esterifies an acyl-group to the sn-1 position of sn-glycerol 3-phosphate to form 1-acyl-sn-glycerol 3-phosphate (lysophosphatidic acid or LPA). Third, the enzyme 1-acyl-sn-glycerol-3-phosphate acyltransferase converts LPA into phosphatidic acid (PA or 1,2-diacyl-sn-glycerol 3-phosphate) by esterifying an acyl-group to the sn-2 position of the glycerol backbone. PA is then transferred to the inner mitochondrial membrane to continue cardiolipin synthesis. Fourth, magnesium-dependent phosphatidate cytidylyltransferase catalyzes the conversion of PA into CDP-diacylglycerol. Fifth, CDP-diacylglycerol--glycerol-3-phosphate 3-phosphatidyltransferase synthesizes phosphatidylglycerophosphate (PGP). Sixth, phosphatidylglycerophosphatase and protein-tyrosine phosphatase dephosphorylates PGP to form phosphatidylglycerol (PG). Last, cardiolipin synthase catalyzes the synthesis of cardiolipin by transferring a phosphatidyl group from a second CDP-diacylglycerol to PG. It requires a divalent metal cation cofactor.

## Reactions among these elements
1. Dihydroxyacetone phosphate + NADH => Glycerol 3-phosphate + NAD; catalyst: Glycerol-3-phosphate dehydrogenase [NAD(+)], cytoplasmic (Gpd1)
2. Isopentadecanoyl-CoA + Glycerol 3-phosphate => Coenzyme A + LysoPA(i-15:0/0:0); catalyst: Glycerol-3-phosphate acyltransferase

## Proteins
Glycerol-3-phosphate dehydrogenase [NAD(+)], cytoplasmic (Gpd1, P13707); Glycerol-3-phosphate dehydrogenase [NAD(+)], cytoplasmic (Gpd1, Q5DTS5); 1-Acyl-sn-glycerol-3-phosphate acyltransferase epsilon (Agpat5, Q9D1E8); 1-acyl-sn-glycerol-3-phosphate acyltransferase epsilon (Agpat5, Q8CGN6); Phosphatidate cytidylyltransferase 2 (Cds2, Q99L43); Phosphatidate cytidylyltransferase 2 (Cds2, Q6NSU1); CDP-diacylglycerol--glycerol-3-phosphate 3-phosphatidyltransferase, mitochondrial (Pgs1, Q8BHF7); CDP-diacylglycerol--glycerol-3-phosphate 3-phosphatidyltransferase, mitochondrial (Pgs1, Q8R4R7); Phosphatidylglycerophosphatase and protein-tyrosine phosphatase 1 (Ptpmt1, Q66GT5); Phosphatidylglycerophosphatase and protein-tyrosine phosphatase 1 (Ptpmt1, Q9D622); Glycerol-3-phosphate acyltransferase; Cardiolipin synthase

## Genes in the diagram
Gpam, Crls1

## Metabolites
CDP-DG(i-15:0/i-16:0); Coenzyme A; Cytidine monophosphate; Cytidine triphosphate; Dihydroxyacetone phosphate; Glycerol 3-phosphate; Hydrogen Ion; Isohexadecanoyl-CoA; Isopentadecanoyl-CoA; LysoPA(i-15:0/0:0); NAD; NADH; PG(16:0/16:0); Phosphate; Pyrophosphate; Water

## References
PMID 3027100, PMID 3755721, PMID 3015943, PMID 1721057, PMID 16682971, PMID 16141072